Pentose and glucuronate interconversions in Staphylococcus aureus A9299
Subsystem of AGORA2 Staphylococcus aureus A9299, a genome-scale metabolic model of Staphylococcus aureus A9299, version 2.01. It holds 3 reactions and 3 genes.

reaction | equation | compartment | EC | gene rule | PMID
L-arabinitol:NADP oxidoreductase | L-arabinitol + NADP+ <-> L-arabinose + H+ + NADPH | cytosol | 1.1.1.21 | SAKG_RS07120 or SAKG_RS12740 | -
L-ribulose-5-phosphate 3-epimerase | L-Ribulose 5-phosphate <-> L-Xylulose 5-phosphate | cytosol | 5.1.3.22, 5.-.-.- | 553581.3.1970_38.peg | -
UDPglucoseNAD+ oxidoreductase | H2O + 2 NAD+ + UDPglucose <-> 3 H+ + 2 NADH + UDP-D-glucuronate | cytosol | 1.1.1.22 | - | -

Genes: SAKG_RS07120, SAKG_RS12740, 553581.3.1970_38.peg